Pantoea.dispersa_14_model (LanCong07/maize): Methionine Metabolism
Organism: Pantoea dispersa
4 reactions and 2 genes.
The model file names no subsystems; reactions are grouped by the subsystem or pathway that their identifiers have in BiGG, VMH, KEGG or MetaCyc, so a group may be only a fragment of its pathway.

- 5-Methyltetrahydrofolate + L-Homocysteine → H+ + L-Methionine + 5,6,7,8-Tetrahydrofolate in the cytosol. Methionine synthase (EC 2.1.1.13), encoded by bin1_SPAdes_re_assembly_contigs_fa_57.
- ATP + H2O + L-Methionine → S-Adenosyl-L-methionine + Phosphate + Diphosphate in the cytosol. Methionine adenosyltransferase (EC 2.5.1.6), no gene assigned.
- S-Adenosyl-L-methionine + Cytosine ⇌ 5-Methylcytosine + S-Adenosyl-L-homocysteine + H+ in the cytosol. Cytosine 5 methyltransferase (EC 2.1.1.37), encoded by bin1_SPAdes_re_assembly_contigs_fa_11.
- L-Homocysteine + 5 Methyltetrahydropteroyltri L glutamate C25H36N8O12 ⇌ Tetrahydropteroyltri L glutamate C24H34N8O12 + L-Methionine in the cytosol. MS_1, no gene assigned.

Genes: bin1_SPAdes_re_assembly_contigs_fa_11, bin1_SPAdes_re_assembly_contigs_fa_57